Wood-Ljungdahl Pathway in Blautia nov ERR2230067
Subsystem of AGORA2 Blautia nov ERR2230067, a genome-scale metabolic model of Blautia nov ERR2230067, version 2.01. It holds 6 reactions.

reaction | equation | compartment | EC | gene rule | PMID
CODH/Acetyl-CoA synthase (Wood-Ljundahl) | CO2 + CoA + Reduced ferredoxin + Methylcorrinoid iron sulfur protein -> Acetyl-CoA + Corrinoid Iron sulfur protein + Oxidized ferredoxin + H2O + H+ | cytosol | 2.3.1.169 | - | -
Methyltetrahydrofolate:corrinoid/iron-sulfur protein methyltransferase (MeTr) | 5-Methyltetrahydrofolate + Corrinoid Iron sulfur protein <-> Methylcorrinoid iron sulfur protein + 5,6,7,8-Tetrahydrofolate | cytosol | 2.1.1.258 | - | -
Formate Dehydrogenase(Ferredoxin dependent) | CO2 + Reduced ferredoxin <-> Oxidized ferredoxin + Formate + H+ | cytosol | - | - | -
Ferredoxin NADPH linked hydrogenase | Reduced ferredoxin + H+ + NADPH <-> Oxidized ferredoxin + 2 Hydrogen + NADP+ | cytosol | - | - | -
Ferredoxin NADH linked hydrogenase | Reduced ferredoxin + H+ + NADH <-> Oxidized ferredoxin + 2 Hydrogen + NAD+ | cytosol | - | - | -
5,10-methylenetetrahydrofolate reductase (Ferredoxin) Electron bifurcating | Oxidized ferredoxin + 3 H+ + 5,10-Methylenetetrahydrofolate + 2 NADH <-> 5-Methyltetrahydrofolate + Reduced ferredoxin + 2 NAD+ | cytosol | 1.5.7.1 | - | -